One subsystem of 2015_10_15_model (marichards/methanococcus), a genome-scale metabolic model of an organism or community that the file does not name: 10 reactions and 1 gene.

reaction | equation | compartment | EC | gene rule | PMID
myristoyl-lipoteichoic acid synthesis (n=24), linked, N-acetylglucosamine substituted | Myristoyllipoteichoic acid (n=24), linked, unsubstituted + 24 UDP-N-acetylglucosamine <-> 24 UDP + Myristoyllipoteichoic acid (n=24), linked, N-acetyl-D-glucosamine | cytosol | 2.7.8.- | mmp1423 | -
anteisoheptadecanoyl-lipoteichoic acid synthesis (n=24), linked, N-acetylglucosamine substituted | 24 UDP-N-acetylglucosamine + Anteisoheptadecanoyllipoteichoic acid (n=24), linked, unsubstituted <-> 24 UDP + Anteisoheptadecanoyllipoteichoic acid (n=24), linked, N-acetyl-D-glucosamine | cytosol | 2.7.8.- | mmp1423 | -
isohexadecanoyl-lipoteichoic acid synthesis (n=24), linked, N-acetylglucosamine substituted | 24 UDP-N-acetylglucosamine + Isohexadecanoyllipoteichoic acid (n=24), linked, unsubstituted <-> 24 UDP + Isohexadecanoyllipoteichoic acid (n=24), linked, N-acetyl-D-glucosamine | cytosol | 2.7.8.- | mmp1423 | -
stearoyl-lipoteichoic acid synthesis (n=24), linked, N-acetylglucosamine substituted | 24 UDP-N-acetylglucosamine + Stearoyllipoteichoic acid (n=24), linked, unsubstituted <-> 24 UDP + Stearoyllipoteichoic acid (n=24), linked, N-acetyl-D-glucosamine | cytosol | 2.7.8.- | mmp1423 | -
palmitoyl-lipoteichoic acid synthesis (n=24), linked, N-acetylglucosamine substituted | 24 UDP-N-acetylglucosamine + Palmitoyllipoteichoic acid (n=24), linked, unsubstituted <-> 24 UDP + Palmitoyllipoteichoic acid (n=24), linked, N-acetyl-D-glucosamine | cytosol | 2.7.8.- | mmp1423 | -
isotetradecanoyl-lipoteichoic acid synthesis (n=24), linked, N-acetylglucosamine substituted | 24 UDP-N-acetylglucosamine + Isotetradecanoyllipoteichoic acid (n=24), linked, unsubstituted <-> 24 UDP + Isotetradecanoyllipoteichoic acid (n=24), linked, N-acetyl-D-glucosamine | cytosol | 2.7.8.- | mmp1423 | -
isoheptadecanoyl-lipoteichoic acid synthesis (n=24), linked, N-acetylglucosamine substituted | 24 UDP-N-acetylglucosamine + Isoheptadecanoyllipoteichoic acid (n=24), linked, unsubstituted <-> 24 UDP + Isoheptadecanoyllipoteichoic acid (n=24), linked, N-acetyl-D-glucosamine | cytosol | 2.7.8.- | mmp1423 | -
anteisopentadecanoyl-lipoteichoic acid synthesis (n=24), linked, N-acetylglucosamine substituted | 24 UDP-N-acetylglucosamine + Anteisopentadecanoyllipoteichoic acid (n=24), linked, unsubstituted <-> 24 UDP + Anteisopentadecanoyllipoteichoic acid (n=24), linked, N-acetyl-D-glucosamine | cytosol | 2.7.8.- | mmp1423 | -
UDP-N-acetylglucosamine:undecaprenylphosphate N-acetylglucosamine -1-phosphate transferase | UDP-N-acetylglucosamine + Undecaprenylphosphate <-> UMP + Undecaprenyl diphospho N-acetyl-glucosamine | cytosol | 2.7.8.33 | mmp1423 | -
isopentadecanoyl-lipoteichoic acid synthesis (n=24), linked, N-acetylglucosamine substituted | 24 UDP-N-acetylglucosamine + Isopentadecanoyllipoteichoic acid (n=24), linked, unsubstituted <-> 24 UDP + Isopentadecanoyllipoteichoic acid (n=24), linked, N-acetyl-D-glucosamine | cytosol | 2.7.8.- | mmp1423 | -

Subsystem: Teichoic and Lipoteichoic Acids Biosynthesis